GEM_ADVE_OB3b_pMMO_RA (junwony/OB3b_GEM): Thiamine metabolism
Organism: an organism or community that the file does not name
8 reactions and 7 genes.
The model file names no subsystems; reactions are grouped by the subsystem or pathway that their identifiers have in BiGG, VMH, KEGG or MetaCyc, so a group may be only a fragment of its pathway.

reaction | equation | compartment | EC | gene rule | PMID
rxn02484_c0: ATP:4-amino-5-hydroxymethyl-2-methylpyrimidine 5-phosphotransferase | ATP + Toxopyrimidine ⇌ ADP + H+ + 4-Amino-5-phosphomethyl-2-methylpyrimidine | cytosol | 2.7.1.49 | ADVE02_v2_12380 | -
rxn03108_c0: ATP:4-amino-2-methyl-5-phosphomethylpyrimidine phosphotransferase | ATP + H+ + 4-Amino-5-phosphomethyl-2-methylpyrimidine ⇌ ADP + 4-Amino-2-methyl-5-diphosphomethylpyrimidine | cytosol | 2.7.4.7 | ADVE02_v2_12380 | -
rxn02305_c0: 2-methyl-4-amino-5-hydroxymethylpyrimidine-diphosphate:4-methyl-5-(2-phosphoethyl)-thiazole 2-methyl-4-aminopyridine-5-methenyltransferase | 4-Methyl-5--2-phosphoethyl-thiazole + 4-Amino-2-methyl-5-diphosphomethylpyrimidine ⇌ PPi + Thiamine phosphate | cytosol | 2.5.1.3 | ADVE02_v2_12145 and ADVE02_v2_13224 | -
rxn00438_c0: ATP:thiamin-phosphate phosphotransferase | ATP + H+ + Thiamine phosphate ⇌ ADP + TPP | cytosol | 2.7.4.16 | ADVE02_v2_11021 | -
rxn20643_c0: 5-amino-1-(5-phospho-D-ribosyl)imidazole formate-lyase (decarboxylating, 4-amino-2-methyl-5-phosphomethylpyrimidine-forming) | S-Adenosyl-L-methionine + AIR ⇌ CO + Formate + L-Methionine + H+ + 4-Amino-5-phosphomethyl-2-methylpyrimidine + 5'-Deoxyadenosine | cytosol | 4.1.99.17 | ADVE02_v2_14134 | -
rxn07295_c0: glycine oxidase | Glycine → 3 H+ + Iminoglycine | cytosol | 1.4.3.19 | ADVE02_v2_12142 | -
rxn03909_c0: 1-Deoxy-D-xylulose-5-phosphate pyruvate-lyase (carboxylating) | Pyruvate + H+ + Glyceraldehyde3-phosphate → CO2 + 1-deoxy-D-xylulose5-phosphate | cytosol | 2.2.1.7 | ADVE02_v2_13200 | -
rxn00440_c0: ATP:thiamine diphosphotransferase | ATP + Thiamin → H+ + TPP + AMP | cytosol | 2.7.6.2 | - | -